One subsystem of SRR9220741.asm1 (Gibbons-Lab/2021_microbiome_course_data), a genome-scale metabolic model of an organism or community that the file does not name: 5 reactions and 3 genes.
The model file names no subsystems; reactions are grouped by the subsystem or pathway that their identifiers have in BiGG, VMH, KEGG or MetaCyc, so a group may be only a fragment of its pathway.

- 3-Methylbut-2-enoyl-CoA + ATP + Bicarbonate → 3-Methylglutaconyl-CoA + ADP + H+ + Phosphate in the cytosol. Methylcrotonoyl-CoA carboxylase (EC 6.4.1.4), encoded by k141_25_313 and k141_25_314.
- 3-Methylglutaconyl-CoA + H2O ⇌ Hydroxymethylglutaryl CoA in the cytosol. Methylglutaconyl-CoA hydratase (EC 4.2.1.18), no gene assigned.
- 4-Methyl-2-oxopentanoate + CoA + NAD+ ⇌ CO2 + Isovaleryl-CoA + NADH in the cytosol. 2-oxoisovalerate dehydrogenase (acylating; 4-methyl-2-oxopentaoate) (EC 1.2.1.25), encoded by k141_35_194.
- 3-Methyl-2-oxobutanoate + CoA + NAD+ → CO2 + Isobutyryl-CoA + NADH in the cytosol. 2-oxoisovalerate dehydrogenase (acylating; 3-methyl-2-oxobutanoate) (EC 1.2.1.25), encoded by k141_35_194.
- (S)-3-Methyl-2-oxopentanoate + CoA + NAD+ → 2-Methylbutanoyl-CoA + CO2 + NADH in the cytosol. 2-oxoisovalerate dehydrogenase (acylating; 3-methyl-2-oxopentanoate) (EC 1.2.1.25), encoded by k141_35_194.

Genes: k141_25_313, k141_25_314, k141_35_194

Subsystem: Valine, leucine and isoleucine degradation